Nucleotide metabolism - Aquabacter sp. L1I39
KEGG pathway aqi01232
Organism: Aquabacter sp. L1I39 (Prokaryotes > Bacteria > Alphaproteobacteria > Aquabacter)
Derived from the reference map by orthology, which does not show that the pathway is active here.
Class: Pathway map

Guanine ribonucleotide biosynthesis, IMP => GDP,GTP (module M00050, complete in this genome):
1) IMP => Xanthosine 5'-phosphate. IMP + NAD+ + H2O <=> Xanthosine 5'-phosphate + NADH + H+ (R01130, EC 1.1.1.205). Catalysed by IMP dehydrogenase: guaB (J5J86_20525).
2) Xanthosine 5'-phosphate => GMP. ATP + Xanthosine 5'-phosphate + Ammonia <=> AMP + Diphosphate + GMP (R01230, EC 6.3.5.2). Catalysed by GMP synthase (glutamine-hydrolysing): guaA (J5J86_09895), J5J86_12520, J5J86_24275. Alternatively: ATP + Xanthosine 5'-phosphate + L-Glutamine + H2O <=> AMP + Diphosphate + GMP + L-Glutamate (R01231, EC 6.3.5.2). Catalysed by GMP synthase (glutamine-hydrolysing): guaA, J5J86_12520, J5J86_24275.
3) GMP <=> GDP. ATP + GMP <=> ADP + GDP (R00332, EC 2.7.4.8). Catalysed by guanylate kinase: gmk (J5J86_04395).
4) GDP <=> GTP. ATP + GDP <=> ADP + GTP (R00330, EC 2.7.4.6). Catalysed by nucleoside-diphosphate kinase: ndk (J5J86_14295).

Pyrimidine ribonucleotide biosynthesis, UMP => UDP/UTP,CDP/CTP (module M00052, complete in this genome):
1) UMP <=> UDP. ATP + UMP <=> ADP + UDP (R00158, EC 2.7.4.22). Catalysed by uridylate kinase: J5J86_23340.
2) UDP <=> UTP. ATP + UDP <=> ADP + UTP (R00156, EC 2.7.4.6). Catalysed by nucleoside-diphosphate kinase: ndk.
3) UTP => CTP. ATP + UTP + Ammonia <=> ADP + Orthophosphate + CTP (R00571, EC 6.3.4.2). Catalysed by CTP synthase: J5J86_08660. Alternatively: ATP + UTP + L-Glutamine + H2O <=> ADP + Orthophosphate + CTP + L-Glutamate (R00573, EC 6.3.4.2). Catalysed by CTP synthase: J5J86_08660.
4) CTP <=> CDP. ATP + CDP <=> ADP + CTP (R00570, EC 2.7.4.6). Catalysed by nucleoside-diphosphate kinase: ndk.

Adenine ribonucleotide biosynthesis, IMP => ADP,ATP (module M00049, complete in this genome):
1) IMP => N6-(1,2-Dicarboxyethyl)-AMP. GTP + IMP + L-Aspartate <=> GDP + Orthophosphate + N6-(1,2-Dicarboxyethyl)-AMP (R01135, EC 6.3.4.4). Catalysed by adenylosuccinate synthase: J5J86_07785.
2) N6-(1,2-Dicarboxyethyl)-AMP => AMP. N6-(1,2-Dicarboxyethyl)-AMP <=> Fumarate + AMP (R01083, EC 4.3.2.2). Catalysed by adenylosuccinate lyase: J5J86_12095.
3) AMP <=> ADP. ATP + AMP <=> 2 ADP (R00127, EC 2.7.4.3). Catalysed by adenylate kinase: J5J86_11830.
4) ADP <=> ATP. ATP + NDP <=> ADP + Nucleoside triphosphate (R00331, EC 2.7.4.6). Catalysed by nucleoside-diphosphate kinase: ndk.

Deoxyribonucleotide biosynthesis, ADP/GDP/CDP/UDP => dATP/dGTP/dCTP/dUTP (module M00053, partly present):
1) ADP => dADP. dADP + Thioredoxin disulfide + H2O <=> Thioredoxin + ADP (R02017, EC 1.17.4.1). Catalysed by ribonucleoside-diphosphate reductase alpha chain: J5J86_02515.
2) dADP <=> dATP. ATP + dADP <=> ADP + dATP (R01137, EC 2.7.4.6). Catalysed by nucleoside-diphosphate kinase: ndk.
3) New starting compound: GDP => dGDP. dGDP + Thioredoxin disulfide + H2O <=> GDP + Thioredoxin (R02019, EC 1.17.4.1). Catalysed by ribonucleoside-diphosphate reductase alpha chain: J5J86_02515.
4) dGDP <=> dGTP. ATP + dGDP <=> ADP + dGTP (R01857, EC 2.7.4.6). Catalysed by nucleoside-diphosphate kinase: ndk.
5) New starting compound: CDP => dCDP. dCDP + Thioredoxin disulfide + H2O <=> Thioredoxin + CDP (R02024, EC 1.17.4.1). Catalysed by ribonucleoside-diphosphate reductase alpha chain: J5J86_02515.
6) dCDP <=> dCTP. ATP + dCDP <=> ADP + dCTP (R02326, EC 2.7.4.6). Catalysed by nucleoside-diphosphate kinase: ndk.
7) New starting compound: UDP <=> dUDP. dUDP + Thioredoxin disulfide + H2O <=> Thioredoxin + UDP (R02018, EC 1.17.4.1). Catalysed by ribonucleoside-diphosphate reductase alpha chain: J5J86_02515.
8) dUDP <=> dUTP. ATP + dUDP <=> ADP + dUTP (R02331, EC 2.7.4.6). Catalysed by nucleoside-diphosphate kinase: ndk.

Pyrimidine deoxyribonucleotide biosynthesis, UDP => dTTP (module M00938, partly present):
1) UDP <=> dUDP. Reaction R02018 (J5J86_02515), as in step 7 of module M00053.
2) dUDP <=> dUTP. Reaction R02331 (ndk), as in step 8 of module M00053.
3) dUTP => dUMP. dUTP + H2O <=> dUMP + Diphosphate (R02100, EC 3.6.1.23). Catalysed by dUTP diphosphatase: dut (J5J86_19970).
4) dUMP => dTMP. dUMP + 5,10-Methylenetetrahydrofolate <=> Dihydrofolate + dTMP (R02101, EC 2.1.1.45). Catalysed by thymidylate synthase: J5J86_12920.
5) dTMP => dTDP. ATP + dTMP <=> ADP + dTDP (R02094, EC 2.7.4.9). Catalysed by dTMP kinase: J5J86_12975.
6) dTDP <=> dTTP. ATP + dTDP <=> ADP + dTTP (R02093, EC 2.7.4.6). Catalysed by nucleoside-diphosphate kinase: ndk.

Adenine ribonucleotide degradation, AMP => Urate (module M00958, partly present):
1) AMP => IMP. Reaction R00181. No gene is listed for this step.
2) IMP => Inosine. IMP + H2O <=> Inosine + Orthophosphate (R01126, EC 3.1.3.5). Catalysed by 5'/3'-nucleotidase: surE (J5J86_17905).
3) From the substrate of step 1: AMP => Adenosine. AMP + H2O <=> Adenosine + Orthophosphate (R00183, EC 3.1.3.5). Catalysed by 5'/3'-nucleotidase: surE.
4) Adenosine => Inosine. Adenosine + H2O <=> Inosine + Ammonia (R01560, EC 3.5.4.4). Catalysed by adenosine deaminase: J5J86_07200; purine-nucleoside/S-methyl-5'-thioadenosine phosphorylase / adenosine deaminase: pgeF (J5J86_11335).
5) Inosine <=> Hypoxanthine. Inosine + Orthophosphate <=> Hypoxanthine + alpha-D-Ribose 1-phosphate (R01863, EC 2.4.2.1). Catalysed by purine-nucleoside/S-methyl-5'-thioadenosine phosphorylase / adenosine deaminase: pgeF.
6) Hypoxanthine => Xanthine. Reaction R01768 or R01769. No gene is listed for this step.
7) Xanthine => Urate. Reaction R02103 or R02107. No gene is listed for this step.

Guanine ribonucleotide degradation, GMP => Urate (module M00959, partly present):
1) GMP => Guanosine. GMP + H2O <=> Guanosine + Orthophosphate (R01227, EC 3.1.3.5). Catalysed by 5'/3'-nucleotidase: surE.
2) Guanosine <=> Guanine. Guanosine + Orthophosphate <=> Guanine + alpha-D-Ribose 1-phosphate (R02147, EC 2.4.2.1). Catalysed by purine-nucleoside/S-methyl-5'-thioadenosine phosphorylase / adenosine deaminase: pgeF.
3) Guanine => Xanthine. Guanine + H2O <=> Xanthine + Ammonia (R01676, EC 3.5.4.3). Catalysed by guanine deaminase: guaD (J5J86_04675).
4) Xanthine => Urate. Reaction R02103 or R02107. No gene is listed for this step.

Further reactions:
  Adenine <=> AMP. AMP + Diphosphate <=> Adenine + 5-Phospho-alpha-D-ribose 1-diphosphate (R00190, EC 2.4.2.7). Catalysed by adenine phosphoribosyltransferase: J5J86_21940.
  Hypoxanthine => IMP. IMP + Diphosphate <=> Hypoxanthine + 5-Phospho-alpha-D-ribose 1-diphosphate (R01132, EC 2.4.2.8). Catalysed by hypoxanthine phosphoribosyltransferase: hpt (J5J86_08415).
  dGTP => Deoxyguanosine. dGTP + H2O <=> Deoxyguanosine + Triphosphate (R01856, EC 3.1.5.1). Catalysed by dGTPase: J5J86_12185.
  dGMP => Deoxyguanosine. dGMP + H2O <=> Deoxyguanosine + Orthophosphate (R01968, EC 3.1.3.5, 3.1.3.89). Catalysed by 5'/3'-nucleotidase: surE; 5'-nucleotidase: J5J86_18895.
  Guanine => GMP. GMP + Diphosphate <=> Guanine + 5-Phospho-alpha-D-ribose 1-diphosphate (R01229, EC 2.4.2.8). Catalysed by hypoxanthine phosphoribosyltransferase: hpt.
  dGMP <=> dGDP. ATP + dGMP <=> ADP + dGDP (R02090, EC 2.7.4.8). Catalysed by guanylate kinase: gmk.
  Cytosine => Uracil. Cytosine + H2O <=> Uracil + Ammonia (R00974, EC 3.5.4.1). Catalysed by cytosine/creatinine deaminase: J5J86_03680.
  UMP => Uridine. UMP + H2O <=> Uridine + Orthophosphate (R00963, EC 3.1.3.5). Catalysed by 5'/3'-nucleotidase: surE.
  CMP => Cytidine. CMP + H2O <=> Cytidine + Orthophosphate (R00511, EC 3.1.3.5). Catalysed by 5'/3'-nucleotidase: surE.
  CMP <=> CDP. ATP + CMP <=> ADP + CDP (R00512, EC 2.7.4.25). Catalysed by CMP/dCMP kinase: J5J86_21735.
  dUMP => dUDP. ATP + dUMP <=> ADP + dUDP (R02098, EC 2.7.4.9). Catalysed by dTMP kinase: J5J86_12975.
  dUMP => Deoxyuridine. dUMP + H2O <=> Deoxyuridine + Orthophosphate (R02102, EC 3.1.3.5, 3.1.3.89). Catalysed by 5'/3'-nucleotidase: surE; 5'-nucleotidase: J5J86_18895.
  dCMP => Deoxycytidine. dCMP + H2O <=> Deoxycytidine + Orthophosphate (R01664, EC 3.1.3.5, 3.1.3.89). Catalysed by 5'/3'-nucleotidase: surE; 5'-nucleotidase: J5J86_18895.
  dCMP <=> dCDP. ATP + dCMP <=> ADP + dCDP (R01665, EC 2.7.4.25). Catalysed by CMP/dCMP kinase: J5J86_21735.
  dCTP => dUTP. dCTP + H2O <=> dUTP + Ammonia (R02325, EC 3.5.4.13). Catalysed by dCTP deaminase: J5J86_06115.
  dTMP => Thymidine. dTMP + H2O <=> Thymidine + Orthophosphate (R01569, EC 3.1.3.5, 3.1.3.89). Catalysed by 5'/3'-nucleotidase: surE; 5'-nucleotidase: J5J86_18895.
  dTTP => dTMP. dTTP + H2O <=> dTMP + Diphosphate (R11323, EC 3.6.1.9, 3.6.1.-). Catalysed by nucleoside triphosphate diphosphatase: mazG (J5J86_12365); nucleoside triphosphate pyrophosphatase: J5J86_23860.
  Adenosine <=> Adenine. Adenosine + Orthophosphate <=> Adenine + alpha-D-Ribose 1-phosphate (R01561, EC 2.4.2.1). Catalysed by purine-nucleoside/S-methyl-5'-thioadenosine phosphorylase / adenosine deaminase: pgeF.
  Xanthine => Xanthosine 5'-phosphate. Xanthosine 5'-phosphate + Diphosphate <=> Xanthine + 5-Phospho-alpha-D-ribose 1-diphosphate (R02142, EC 2.4.2.8). Catalysed by hypoxanthine phosphoribosyltransferase: hpt.
  Xanthosine 5'-phosphate => Xanthosine. Xanthosine 5'-phosphate + H2O <=> Xanthosine + Orthophosphate (R02719, EC 3.1.3.5). Catalysed by 5'/3'-nucleotidase: surE.
  ATP => AMP. ATP + H2O <=> AMP + Diphosphate (R00087, EC 3.6.1.9). Catalysed by nucleoside triphosphate diphosphatase: mazG.
  GTP => GMP. GTP + H2O <=> GMP + Diphosphate (R00426, EC 3.6.1.9). Catalysed by nucleoside triphosphate diphosphatase: mazG.
  UTP => UMP. UTP + H2O <=> UMP + Diphosphate (R00662, EC 3.6.1.9, 3.6.1.-). Catalysed by nucleoside triphosphate diphosphatase: mazG; nucleoside triphosphate pyrophosphatase: J5J86_23860.
  CTP => CMP. CTP + H2O <=> CMP + Diphosphate (R00515, EC 3.6.1.9, 3.6.1.-). Catalysed by nucleoside triphosphate diphosphatase: mazG; nucleoside triphosphate pyrophosphatase: J5J86_23860.
  XTP => Xanthosine 5'-phosphate. XTP + H2O <=> Xanthosine 5'-phosphate + Diphosphate (R02720, EC 3.6.1.66). Catalysed by XTP/dITP diphosphohydrolase: rdgB (J5J86_18270).
  dIDP <=> dITP. ATP + dIDP <=> ADP + dITP (R03530, EC 2.7.4.6). Catalysed by nucleoside-diphosphate kinase: ndk.
  dITP => 2'-Deoxyinosine 5'-phosphate. dITP + H2O <=> 2'-Deoxyinosine 5'-phosphate + Diphosphate (R03531, EC 3.6.1.66). Catalysed by XTP/dITP diphosphohydrolase: rdgB.
  2'-Deoxyinosine 5'-phosphate => Deoxyinosine. 2'-Deoxyinosine 5'-phosphate + H2O <=> Deoxyinosine + Orthophosphate (R12958, EC 3.1.3.5, 3.1.3.89). Catalysed by 5'/3'-nucleotidase: surE; 5'-nucleotidase: J5J86_18895.
  IDP <=> ITP. ATP + IDP <=> ADP + ITP (R00722, EC 2.7.4.6). Catalysed by nucleoside-diphosphate kinase: ndk.
  dAMP <=> dADP. ATP + dAMP <=> ADP + dADP (R01547, EC 2.7.4.3). Catalysed by adenylate kinase: J5J86_11830.
  dAMP => Deoxyadenosine. dAMP + H2O <=> Deoxyadenosine + Orthophosphate (R02088, EC 3.1.3.5, 3.1.3.89). Catalysed by 5'/3'-nucleotidase: surE; 5'-nucleotidase: J5J86_18895.
  Deoxyadenosine => Deoxyinosine. Deoxyadenosine + H2O <=> Deoxyinosine + Ammonia (R02556, EC 3.5.4.4). Catalysed by adenosine deaminase: J5J86_07200.

Modules complete in this genome:
  Adenine ribonucleotide biosynthesis, IMP => ADP,ATP (M00049)
  Guanine ribonucleotide biosynthesis, IMP => GDP,GTP (M00050)
  Pyrimidine ribonucleotide biosynthesis, UMP => UDP/UTP,CDP/CTP (M00052)
